# Fluorobenzoate degradation - Synechococcus sp. PCC 6312
KEGG pathway syne00364
Organism: Synechococcus sp. PCC 6312 (Prokaryotes > Bacteria > Cyanobacteriota > Synechococcus)
Derived from the reference map by orthology, which does not show that the pathway is active here.
Class: Metabolism > Xenobiotics biodegradation and metabolism

[Reactions]
* 5-Fluoromuconolactone => 2-Maleylacetate. 5-Fluoromuconolactone + H2O <=> 2-Maleylacetate + Hydrofluoric acid (R08120, EC 3.1.1.45). Catalysed by carboxymethylenebutenolidase: Syn6312_3667.
* 4-Fluoromuconolactone => 2-Maleylacetate. 4-Fluoromuconolactone + H2O <=> 2-Maleylacetate + Hydrofluoric acid (R08121, EC 3.1.1.45). Catalysed by carboxymethylenebutenolidase: Syn6312_3667.

[Compounds on the reference map, across all species]
Catechol; 2-Maleylacetate; 2-Chlorobenzoate; 2-Fluorobenzoate; 3-Fluorobenzoate; 4-Chlorobenzoate; 4-Fluorobenzoate; 4-Fluorobenzoyl-CoA; 4-Hydroxybenzoyl-CoA; 3,5-Dibromo-4-hydroxybenzoate; Bromoxynil; 4-Chlorobenzoyl-CoA; 2,4-Dichlorobenzoate; 2,4-Dichlorobenzoyl-CoA; Fluorobenzene; 3,5-Dibromo-4-hydroxybenzamide; 2,6-Dibromophenol; 2,6-Dibromohydroquinone; 2-Bromomaleylacetate; 3-Fluorocatechol; 4-Fluorocatechol; 3-Fluoro-cis,cis-muconate; 2-Fluoro-cis,cis-muconate; 4-Fluoromuconolactone; 5-Fluoromuconolactone; 3-Fluorocyclohexadiene-cis,cis-1,2-diol-1-carboxylate; 5-Fluorocyclohexadiene-cis,cis-1,2-diol-1-carboxylate; 4-Fluorocyclohexadiene-cis,cis-1,2-diol-1-carboxylate; 6-Fluorocyclohexadiene-cis,cis-1,2-diol-1-carboxylate; 2-Fluorocyclohexadiene-cis,cis-1,2-diol-1-carboxylate; 4-Fluorocyclohexadiene-cis,cis-1,2-diol; 1-Fluorocyclohexadiene-cis,cis-1,2-diol
